One subsystem of Path2Models BMID000000140619, a genome-scale metabolic model of Bacillus cereus F837/76: 4 reactions and 9 genes.
The model assigns no subsystems; reactions are grouped by the KEGG pathway of their KEGG reaction, so a group may be only a fragment of its pathway. Arrows are two-way because the pipeline did not curate directions.

- H(+) + dTDP-4-dehydro-6-deoxy-L-mannose(2-) + NADPH ⇌ NADP(+) + dTDP-6-deoxy-beta-L-mannose in the intracellular. dTDP-6-deoxy-L-talose:NADP+ 4-oxidoreductase (EC 1.1.1.133, 1.1.1.134), encoded by bcf_06120 or MetaCyc_GHGC_1224_MONOMER.
- dTDP-4-dehydro-6-deoxy-L-mannose(2-) ⇌ dTDP-4-dehydro-6-deoxy-alpha-D-glucose in the intracellular. dTDP-4-dehydro-6-deoxy-D-glucose 3,5-epimerase (EC 5.1.3.13), encoded by bcf_06110 or MetaCyc_GHGC_1222_MONOMER.
- H2O + dTDP-4-dehydro-6-deoxy-alpha-D-glucose ⇌ dTDP-alpha-D-glucose in the intracellular. dTDPglucose 4,6-hydro-lyase (EC 4.2.1.46), encoded by bcf_06115 or MetaCyc_GHGC_496_MONOMER or MetaCyc_GHGC_1223_MONOMER.
- H(+) + diphosphate(3-) + dTDP-alpha-D-glucose ⇌ H(+) + dTTP(3-) + alpha-D-glucose 1-phosphate(2-) in the intracellular. dTTP:alpha-D-glucose-1-phosphate thymidylyltransferase (EC 2.7.7.24, 2.7.7.33), encoded by bcf_06105 or MetaCyc_GHGC_1221_MONOMER.

Genes: bcf_06120, MetaCyc_GHGC_1224_MONOMER, bcf_06110, MetaCyc_GHGC_1222_MONOMER, bcf_06115, MetaCyc_GHGC_496_MONOMER, MetaCyc_GHGC_1223_MONOMER, bcf_06105, MetaCyc_GHGC_1221_MONOMER

Subsystem: Polyketide sugar unit biosynthesis